One subsystem of bin_38 (hariszaf/microbetag), a genome-scale metabolic model of an organism or community that the file does not name: 4 reactions and 4 genes.
The model file names no subsystems; reactions are grouped by the subsystem or pathway that their identifiers have in BiGG, VMH, KEGG or MetaCyc, so a group may be only a fragment of its pathway.

reaction | equation | compartment | EC | gene rule | PMID
ABG4t2 | 4-aminobenzoate-glutamate [extracellular space] + H+ [extracellular space] → 4-aminobenzoate-glutamate [cytosol] + H+ [cytosol] | several | - | - | -
CAt6 | Calcium [cytosol] + Sodium [extracellular space] ⇌ Calcium [extracellular space] + Sodium [cytosol] | several | - | - | -
NAt6 | H+ [extracellular space] + Sodium [extracellular space] → H+ [cytosol] + Sodium [cytosol] | several | - | bin_38_peg_3347 | -
Major Facilitator(MFS) TCDB:2.A.18.6.3 | L-Aspartate [extracellular space] + Sodium [extracellular space] → L-Aspartate [cytosol] + Sodium [cytosol] | several | - | bin_38_peg_2498 or bin_38_peg_3002 or bin_38_peg_622 | -

Subsystem: Secondary transporters